One subsystem of AGORA2 Staphylococcus aureus M1277, a genome-scale metabolic model of Staphylococcus aureus M1277, version 2.01: 33 reactions and 33 genes.

reaction | equation | compartment | EC | gene rule | PMID
6-phospho-beta-glucosidase | H2O + Salicin 6-phosphate → 2-(Hydroxymethyl)phenol + D-Glucose 6-phosphate | cytosol | 3.2.1.86 | U7K_RS16260 | -
alpha-D-Glucose 6-phosphate ketol-isomerase | D-Glucose 6-phosphate ⇌ beta-D-glucose 6-phosphate | cytosol | 5.3.1.9 | U7K_RS06160 | -
beta-D-Glucose 6-phosphate ketol-isomerase | beta-D-glucose 6-phosphate ⇌ D-Fructose 6-phosphate | cytosol | 5.3.1.9 | U7K_RS06160 | -
Phosphofructokinase | ATP + D-Fructose 6-phosphate → ADP + D-Fructose 1,6-bisphosphate + H+ | cytosol | 2.7.1.11 | 1158483.3.1152_22.peg | -
Fructose-Bisphosphate Aldolase | D-Fructose 1,6-bisphosphate ⇌ Dihydroxyacetone phosphate + Glyceraldehyde 3-phosphate | cytosol | 4.1.2.13 | 1158483.3.1594_5.peg or 1158483.3.2069_4.peg | -
Triose-Phosphate Isomerase | Dihydroxyacetone phosphate ⇌ Glyceraldehyde 3-phosphate | cytosol | 5.3.1.1 | 1158483.3.254_45.peg | -
Glyceraldehyde-3-Phosphate Dehydrogenase | Glyceraldehyde 3-phosphate + NAD+ + phosphate ⇌ 3-Phospho-D-glyceroyl phosphate + H+ + NADH | cytosol | 1.2.1.12, 1.2.1.59 | - | -
Acylphosphatase | 3-Phospho-D-glyceroyl phosphate + H2O → 3-Phospho-D-glycerate + H+ + phosphate | cytosol | 3.6.1.7 | U7K_RS08340 | -
Phosphoglycerate Kinase | 3-Phospho-D-glycerate + ATP ⇌ 3-Phospho-D-glyceroyl phosphate + ADP | cytosol | 2.7.2.3 | 1158483.3.253_30.peg | -
D-Glyceraldehyde-3-phosphate:NADP+ oxidoreductase(phosphorylating) | Glyceraldehyde 3-phosphate + NADP+ + phosphate ⇌ 3-Phospho-D-glyceroyl phosphate + H+ + NADPH | cytosol | 1.2.1.13, 1.2.1.59 | 1158483.3.1141_15.peg or 1158483.3.1408_12.peg | -
Phosphoglycerate Mutase | D-Glycerate 2-phosphate ⇌ 3-Phospho-D-glycerate | cytosol | 5.4.2.1, 5.4.2.11, 5.4.2.12 | 1158483.3.1880_33.peg or 1158483.3.255_34.peg | -
Fructose-Bisphosphatase | D-Fructose 1,6-bisphosphate + H2O → D-Fructose 6-phosphate + phosphate | cytosol | 3.1.3.11 | 1158483.3.1974_9.peg | -
Glucose-6-Phosphate Isomerase | D-Glucose 6-phosphate ⇌ D-Fructose 6-phosphate | cytosol | 5.3.1.9 | 1158483.3.414_27.peg | -
Phosphoglucomutase | D-Glucose 1-phosphate ⇌ D-Glucose 6-phosphate | cytosol | 5.4.2.2, 5.4.2.5, 5.4.2.8 | - | -
Salicin 6 phosphate glucohydrolase | H2O + Salicin 6-phosphate → 2-(Hydroxymethyl)phenol + beta-D-glucose 6-phosphate | cytosol | 3.2.1.86 | U7K_RS16260 | -
Arbutin 6-phosphate glucohydrolase | Arbutin 6-phosphate + H2O → D-Glucose 6-phosphate + Hydroquinone | cytosol | 3.2.1.86 | U7K_RS16260 | -
Arbutin 6-phosphate glucohydrolase | Arbutin 6-phosphate + H2O → beta-D-glucose 6-phosphate + Hydroquinone | cytosol | 3.2.1.86 | U7K_RS16260 | -
alcohol dehydrogenase (ethanol) | Ethanol + NAD+ ⇌ Acetaldehyde + H+ + NADH | cytosol | 1.1.1.1, 1.1.1.71 | U7K_RS04510 or U7K_RS15680 | -
Aldehyde Dehydrogenase (Acetaldehyde, NAD) | Acetaldehyde + H2O + NAD+ → Acetate + 2 H+ + NADH | cytosol | 1.2.1.3, 1.2.1.5 | U7K_RS11210 or U7K_RS12105 | -
Acetyl Coenzyme A Synthetase | Acetate + ATP + CoA → Acetyl-CoA + AMP + Diphosphate | cytosol | 6.2.1.1 | U7K_RS09925 | -
pyruvate dehydrogenase (dihydrolipoamide) reversible | S-Acetyldihydrolipoamide + CoA ⇌ Acetyl-CoA + dihydrolipoamide | cytosol | 2.3.1.12 | U7K_RS06800 | -
pyruvate dehydrogenase (dihydrolipoamide dehydrogenase) | dihydrolipoamide + NAD+ → H+ + lipoamide + NADH | cytosol | 1.8.1.4 | U7K_RS08890 or U7K_RS06805 or U7K_RS04455 | -
Thiamin diphosphate carboxylase | Acetaldehyde + Thiamine diphosphate ⇌ Hydroxy ethyl Thiamin diphosphate | cytosol | - | U7K_RS15875 | -
aldehyde dehydrogenase D glyceraldehyde NAD | D-Glyceraldehyde + H2O + NAD+ → D-glycerate + 2 H+ + NADH | cytosol | - | U7K_RS12105 or U7K_RS11210 | -
6-phospho-beta-glucosidase | 6-Phospho-beta-D-glucosyl-(1,4)-D-glucose + H2O → D-Glucose 6-phosphate + D-glucose | cytosol | 3.2.1.86 | U7K_RS16260 | -
aldose 1-epimerase (glucose), reversible | beta D-glucose ⇌ D-glucose | cytosol | 5.1.3.3 | U7K_RS13165 | -
Hexokinase (D-Glucose:ATP) | ATP + D-glucose → ADP + D-Glucose 6-phosphate + H+ | cytosol | 2.7.1.1, 2.7.1.2 | U7K_RS09030 | -
Enolase | D-Glycerate 2-phosphate ⇌ H2O + Phosphoenolpyruvate | cytosol | 4.2.1.11 | 1158483.3.256_3.peg | -
Pyruvate Kinase | ADP + H+ + Phosphoenolpyruvate → ATP + Pyruvate | cytosol | 2.7.1.40 | 1158483.3.1151_36.peg | -
L-Lactate Dehydrogenase | L-lactate + NAD+ ⇌ H+ + NADH + Pyruvate | cytosol | 1.1.1.27 | U7K_RS16135 or U7K_RS14455 | -
fructose-1-phosphate kinase | ATP + D-Fructose 1-phosphate → ADP + D-Fructose 1,6-bisphosphate + H+ | cytosol | 2.7.1.56 | U7K_RS12475 and U7K_RS04965 | -
ATPD-glucose 6-phosphotransferase | ATP + beta D-glucose → ADP + beta-D-glucose 6-phosphate + H+ | cytosol | 2.7.1.1 | U7K_RS09030 | -
Phosphofructokinase | ATP + D-Tagatose 6-phosphate → ADP + H+ + D-Tagatose 1,6-biphosphate | cytosol | 2.7.1.11 | (U7K_RS04965 and U7K_RS12475) or U7K_RS09755 | -

Subsystem: Glycolysis/gluconeogenesis